AGORA2 Escherichia coli MP021552 8: Sulfur metabolism
Organism: Escherichia coli MP021552 8
13 reactions and 22 genes.

1. S-Alkyl-L-cysteine S-oxide alkyl-sulfenate-lyase (ACOASL)
   S-Alkyl-L-cysteine S-oxide <-> 2-aminoacrylic acid + Alkyl sulfenate  (cytosol)
   Genes: WP_001320425.1 or ECMP0215528_RS17165

2. Adenosine phosphosulfate reductase (Menaquinol) (APSRmq), EC 1.8.4.8
   Menaquinol 8 + Phosphoadenosine phosphosulfate -> 2 H+ + Menaquinone 8 + adenosine 3,5-bismonophosphate(4-) + Sulfite  (cytosol)
   Genes: 1116133.3.3186_12.peg

3. sulfite reductase (NADPH2) (SULRi), EC 1.8.1.2
   5 H+ + 3 NADPH + Sulfite -> 3 H2O + Hydrogen sulfide + 3 NADP+  (cytosol)
   Genes: 1116133.3.3187_14.peg or 1116133.3.3188_15.peg

4. Thiosulfate thiol sulfurtransferase (TSULST)
   2 Reduced glutathione + thiosulfate(2-) <-> Oxidized glutathione + Hydrogen sulfide + Sulfite  (cytosol)
   Genes: WP_000144575.1

5. Thiosulfate Sulfurtransferase (THSFST), EC 2.8.1.1
   hydrogen cyanide + thiosulfate(2-) <-> H+ + Sulfite + thiocyanate  (cytosol)
   Genes: ECMP0215528_RS19195

6. thiol-containing-reductant:hydroperoxide oxidoreductase (H2O2OR)
   2 Aryl thiol + Hydroperoxide <-> H2O + alcohol + Oxidized thiol-containing reductant (R-S-S-R)  (cytosol)
   Genes: WP_001068682.1

7. S-Methyl-3-phospho-1-thio-D-glycerate phosphohydrolase (MPTGPH)
   H2O + S-Methyl-3-phospho-1-thio-D-glycerate <-> H+ + S-Methyl-1-thio-D-glycerate + phosphate  (cytosol)
   Genes: ECMP0215528_RS18995 or WP_001031729.1

8. Sulfoacetaldehyde acetyltransferase (SACALDACT), EC 2.3.3.15
   phosphate + Sulfoacetaldehyde -> Acetyl phosphate + H+ + Sulfite  (cytosol)
   Genes: ECMP0215528_RS01915 or WP_001285909.1

9. Sulfate adenyltransferase (SADT2), EC 2.7.7.4
   ATP + GTP + H2O + sulfate -> 5-adenylyl sulfate(2-) + GDP + phosphate + Diphosphate  (cytosol)
   Genes: ECMP0215528_RS15705 and (WP_000372108.1 or ECMP0215528_RS15710)

10. Taurine dioxygenase (TAUDO), EC 1.14.11.17
   2-Oxoglutarate + O2 + Taurine -> Aminoacetaldehyde + CO2 + H+ + Sulfite + Succinate  (cytosol)
   Genes: ECMP0215528_RS02075

11. FMN-dependent monooxygenase taurine (TFMO2)
   Reduced FMN + O2 + Taurine -> Aminoacetaldehyde + FMN + H2O + H+ + Sulfite  (cytosol)
   Genes: WP_000055996.1 or ECMP0215528_RS05415

12. AMP,sulfite:thioredoxin-disulfide oxidoreductase(adenosine-5-phosphosulfate-forming) (PAAMOR), EC 1.8.4.10
   H2O + Phosphoadenosine phosphosulfate + Reduced thioredoxin -> AMP + 2 H+ + phosphate + Sulfite + Oxidized thioredoxin  (cytosol)
   Genes: unknown gene and ECMP0215528_RS15755

13. Thioredoxin reductase (EC 1.8.1.9) (TRDRr)
   H+ + NADPH + Oxidized thioredoxin <-> NADP+ + Reduced thioredoxin  (cytosol)
   Genes: ECMP0215528_RS05175 or WP_001177183.1 or WP_000537418.1